A KEGG organism pathway
Organism: Bacillus sp. HBCD-sjtu (Prokaryotes > Bacteria > Bacilli > Bacillus)
The steps and any description are KEGG's general ones. This genome's genes are matched to them by orthology.
Only part of this genome's gene assignments is listed here.

Reactions
  L-Cystathionine => L-Cysteine. L-Cystathionine + H2O <=> L-Cysteine + Ammonia + 2-Oxobutanoate (R01001, EC 4.4.1.1). Catalysed by cystathionine gamma-lyase / homocysteine desulfhydrase: CU648_08375.
  Tetrahydrofolate <=> 5,10-Methylenetetrahydrofolate. [Protein]-S8-aminomethyldihydrolipoyllysine + Tetrahydrofolate <=> Dihydrolipoylprotein + 5,10-Methylenetetrahydrofolate + Ammonia (R04125, EC 2.1.2.10). Catalysed by glycine cleavage system T protein (aminomethyltransferase): gcvT (CU648_07565).
  5,10-Methenyltetrahydrofolate => Folinic acid. Folinic acid <=> 5,10-Methenyltetrahydrofolate + H2O (R02300, EC 2.1.2.10). Catalysed by glycine cleavage system T protein (aminomethyltransferase): gcvT.
  10-Formyltetrahydrofolate <=> Tetrahydrofolate. 10-Formyltetrahydrofolate + 1-(5'-Phosphoribosyl)-5-amino-4-imidazolecarboxamide <=> Tetrahydrofolate + 1-(5'-Phosphoribosyl)-5-formamido-4-imidazolecarboxamide (R04560, EC 2.1.2.3). Catalysed by phosphoribosylaminoimidazolecarboxamide formyltransferase / IMP cyclohydrolase: purH (CU648_16155).

Other genes on the map
  lpdA (CU648_00175): dihydrolipoyl dehydrogenase [K00382; EC 1.8.1.4]
  lpdA (CU648_06190): dihydrolipoyl dehydrogenase [K00382; EC 1.8.1.4]
  lpdA (CU648_07230): dihydrolipoyl dehydrogenase [K00382; EC 1.8.1.4]
  gcvH (CU648_11740): glycine cleavage system H protein [K02437]

The pathway described above: One carbon pool by folate - Bacillus sp. HBCD-sjtu
KEGG pathway bahb00670
Class: Metabolism > Metabolism of cofactors and vitamins
